Aminosugar metabolism in Escherichia coli 9 1649
Subsystem of AGORA2 Escherichia coli 9 1649, a genome-scale metabolic model of Escherichia coli 9 1649, version 2.01. It holds 18 reactions and 29 genes.

- N-acetylneuraminate → N-acetyl-D-mannosamine + Pyruvate in the cytosol. N-Acetylneuraminate lyase (EC 4.1.3.3), encoded by (EC91649_RS24445 or WP_000224714.1) or (WP_000224714.1 or EC91649_RS24445). Rhea 23299; KEGG R01811; MetaNetX MNXR95296.
- N-acetyl-D-mannosamine + ATP → N-acetyl-D-mannosamine 6-phosphate(2-) + ADP + H+ in the cytosol. N-Acetyl-D-Mannosamine Kinase (EC 2.7.1.60), encoded by WP_000209057.1 or EC91649_RS24430. Rhea 25256; KEGG R02705; MetaNetX MNXR95805.
- N-acetyl-D-mannosamine 6-phosphate(2-) ⇌ N-acetyl-D-glucosamine 6-phosphate(2-) in the cytosol. N-acetylmannosamine 6-phosphate epimerase (EC 5.1.3.9), encoded by EC91649_RS24435. MetaNetX MNXR81674.
- N-acetyl-D-glucosamine 6-phosphate(2-) ⇌ N-Acetyl-D-glucosamine 1-phosphate in the cytosol. Phosphoacetylglucosamine Mutase (EC 5.4.2.3), encoded by EC91649_RS08125 or WP_000816471.1 or WP_000090646.1. MetaNetX MNXR95250.
- N-Acetyl-D-glucosamine 1-phosphate + H+ + UTP → Diphosphate + UDP-N-acetyl-alpha-D-glucosamine(2-) in the cytosol. UDP-N-Acetylglucosamine Diphosphorylase (EC 2.7.7.23), encoded by 869685.3.4906_5_4.peg. MetaNetX MNXR105033.
- UDP-N-acetyl-alpha-D-glucosamine(2-) ⇌ UDP-N-acetyl-D-mannosamine in the cytosol. UDP-N-acetylglucosamine 2-epimerase (EC 5.1.3.14), encoded by EC91649_RS00830. MetaNetX MNXR55976.
- H2O + 2 NAD+ + UDP-N-acetyl-D-mannosamine → 3 H+ + 2 NADH + UDP-N-acetyl-D-mannosaminouronate in the cytosol. UDP-N-acetyl-D-mannosamine oxidoreductase (EC 1.1.1.336), encoded by WP_000006610.1 or EC91649_RS00835. MetaNetX MNXR55975.
- H2O + UDP-N-acetyl-alpha-D-glucosamine(2-) ⇌ N-acetyl-D-mannosamine + H+ + UDP in the cytosol. UDP-N-acetyl-D-glucosamine 2-epimerase (Hydrolysis) (EC 3.2.1.183, 5.1.3.14, 5.1.3.7), encoded by EC91649_RS00830. KEGG R00414; MetaNetX MNXR105025.
- N-acetyl-D-mannosamine + phosphate ⇌ N-acetyl-D-mannosamine 6-phosphate(2-) + H2O in the cytosol. N-Acetyl-D-mannosamine 6-phosphate hydrolase, encoded by WP_001350296.1.
- UDP-N-acetyl-alpha-D-glucosamine(2-) ⇌ UDP-N-acetyl-D-galactosamine(2-) in the cytosol. UDP-N-Acetylglucosamine 4-Epimerase (EC 5.1.3.7), encoded by EC91649_RS04375 or (EC91649_RS04375 or WP_001265443.1). MetaNetX MNXR55978.
- (R)-3-Hydroxytetradecanoyl-[acyl-carrier protein] + UDP-N-acetyl-alpha-D-glucosamine(2-) ⇌ acyl carrier protein + UDP-3-O-(3-hydroxytetradecanoyl)-N-acetylglucosamine in the cytosol. UDP-N-acetylglucosamine acyltransferase (EC 2.3.1.129), encoded by EC91649_RS09695 or WP_000565966.1. MetaNetX MNXR38095.
- Phosphoenolpyruvate + UDP-N-acetyl-alpha-D-glucosamine(2-) ⇌ phosphate + UDP-N-acetyl-3-O-(1-carboxyvinyl)-D-glucosamine in the cytosol. UDP-N-acetylglucosamine 1-carboxyvinyltransferase (EC 2.5.1.7), encoded by EC91649_RS24300 or WP_000357259.1. MetaNetX MNXR55980.
- N-acetyl-D-glucosamine 6-phosphate(2-) + H2O → Acetate + D-Glucosamine 6-phosphate in the cytosol. N-Acetylglucosamine-6-Phosphate Deacetylase (EC 3.5.1.25), encoded by WP_000271158.1 or EC91649_RS12485 or WP_001350451.1. Rhea 22939; KEGG R02059; MetaNetX MNXR95528.
- D-Glucosamine 6-phosphate + H2O → D-Fructose 6-phosphate + Ammonium in the cytosol. Glucosamine-6-Phosphate Deaminase (EC 3.5.99.6), encoded by WP_000766886.1 or WP_001237072.1 or EC91649_RS12490. Rhea 12175; KEGG R00765; MetaNetX MNXR99905.
- D-Fructose 6-phosphate + L-glutamine → D-Glucosamine 6-phosphate + L-glutamate in the cytosol. Glutamine-Fructose-6-Phosphate Transaminase (EC 2.6.1.16), encoded by 869685.3.4905.peg. MetaNetX MNXR100107.
- N,N-diacetylchitobiose + H2O ⇌ 2 N-acetyl-D-glucosamine in the cytosol. Hexosaminidase (EC 3.2.1.52), encoded by WP_000529300.1. MetaNetX MNXR5635.
- UDP-glucosamine ⇌ UDP-galactosamine in the cytosol. UDPglucosamine 4-epimerase, encoded by WP_001265443.1 or EC91649_RS04375.
- ATP + D-Glucosamine → ADP + D-Glucosamine 6-phosphate + H+ in the cytosol. Hexokinase (D-Glucosamine:ATP) (EC 2.7.1.1, 2.7.1.8), encoded by EC91649_RS18300 or WP_001207098.1. Rhea 10951; KEGG R01961; MetaNetX MNXR100613.

Genes: EC91649_RS08125, WP_000816471.1, WP_000090646.1, EC91649_RS24445, WP_000224714.1, WP_000271158.1, EC91649_RS12485, WP_001350451.1, WP_000529300.1, EC91649_RS24435, WP_000209057.1, EC91649_RS24430, WP_001350296.1, WP_001265443.1, EC91649_RS04375, WP_000766886.1, WP_001237072.1, EC91649_RS12490, 869685.3.4905.peg, EC91649_RS18300, WP_001207098.1, WP_000006610.1, EC91649_RS00835, EC91649_RS00830, EC91649_RS09695, WP_000565966.1, EC91649_RS24300, WP_000357259.1, 869685.3.4906_5_4.peg